# Fatty acid metabolism - Leptospirillum sp. Group II
KEGG pathway leg01212
Organism: Leptospirillum sp. Group II (Prokaryotes > Bacteria > Nitrospirota > Leptospirillum)
Projected from a reference pathway through KEGG orthologs, so not all of it need apply to this organism.
Class: Pathway map

Fatty acid biosynthesis, elongation (module M00083, complete in this genome):
(1) Acetyl-[acyl-carrier protein] + Malonyl-[acyl-carrier protein] => Acetoacetyl-[acp]. Acetyl-[acyl-carrier protein] + Malonyl-[acyl-carrier protein] <=> Acetoacetyl-[acp] + CO2 + Acyl-carrier protein (R04355, EC 2.3.1.179). Catalysed by 3-oxoacyl-[acyl-carrier-protein] synthase II: ABH19_11495.
(2) Acetoacetyl-[acp] => (3R)-3-Hydroxybutanoyl-[acyl-carrier protein]. (3R)-3-Hydroxybutanoyl-[acyl-carrier protein] + NADP+ <=> Acetoacetyl-[acp] + NADPH + H+ (R04533, EC 1.1.1.100). Catalysed by 3-oxoacyl-[acyl-carrier protein] reductase: ABH19_11505.
(3) (3R)-3-Hydroxybutanoyl-[acyl-carrier protein] => But-2-enoyl-[acyl-carrier protein]. (3R)-3-Hydroxybutanoyl-[acyl-carrier protein] <=> But-2-enoyl-[acyl-carrier protein] + H2O (R04428, EC 4.2.1.59). Catalysed by 3-hydroxyacyl-[acyl-carrier-protein] dehydratase: ABH19_07415.
(4) But-2-enoyl-[acyl-carrier protein] => Butyryl-[acp]. Butyryl-[acp] + NAD+ <=> But-2-enoyl-[acyl-carrier protein] + NADH + H+ (R04429, EC 1.3.1.9). Catalysed by enoyl-[acyl-carrier protein] reductase I: ABH19_08315. Alternatively: Butyryl-[acp] + NADP+ <=> But-2-enoyl-[acyl-carrier protein] + NADPH + H+ (R04430, EC 1.3.1.10). Catalysed by enoyl-[acyl-carrier protein] reductase I: ABH19_08315.
(5) Butyryl-[acp] + Malonyl-[acyl-carrier protein] => 3-Oxohexanoyl-[acp]. Butyryl-[acp] + Malonyl-[acyl-carrier protein] <=> 3-Oxohexanoyl-[acp] + CO2 + Acyl-carrier protein (R04952, EC 2.3.1.179). Catalysed by 3-oxoacyl-[acyl-carrier-protein] synthase II: ABH19_11495.
(6) 3-Oxohexanoyl-[acp] => (3R)-3-Hydroxyhexanoyl-[acyl-carrier protein]. (3R)-3-Hydroxyhexanoyl-[acyl-carrier protein] + NADP+ <=> 3-Oxohexanoyl-[acp] + NADPH + H+ (R04953, EC 1.1.1.100). Catalysed by 3-oxoacyl-[acyl-carrier protein] reductase: ABH19_11505.
(7) (3R)-3-Hydroxyhexanoyl-[acyl-carrier protein] => trans-Hex-2-enoyl-[acp]. (3R)-3-Hydroxyhexanoyl-[acyl-carrier protein] <=> trans-Hex-2-enoyl-[acp] + H2O (R04954, EC 4.2.1.59). Catalysed by 3-hydroxyacyl-[acyl-carrier-protein] dehydratase: ABH19_07415.
(8) trans-Hex-2-enoyl-[acp] => Hexanoyl-[acp]. Hexanoyl-[acp] + NAD+ <=> trans-Hex-2-enoyl-[acp] + NADH + H+ (R04955, EC 1.3.1.9). Catalysed by enoyl-[acyl-carrier protein] reductase I: ABH19_08315. Alternatively: Hexanoyl-[acp] + NADP+ <=> trans-Hex-2-enoyl-[acp] + NADPH + H+ (R04956, EC 1.3.1.10). Catalysed by enoyl-[acyl-carrier protein] reductase I: ABH19_08315.
(9) Hexanoyl-[acp] + Malonyl-[acyl-carrier protein] => 3-Oxooctanoyl-[acp]. Hexanoyl-[acp] + Malonyl-[acyl-carrier protein] <=> 3-Oxooctanoyl-[acp] + CO2 + Acyl-carrier protein (R04957, EC 2.3.1.179). Catalysed by 3-oxoacyl-[acyl-carrier-protein] synthase II: ABH19_11495.
(10) 3-Oxooctanoyl-[acp] => (3R)-3-Hydroxyoctanoyl-[acyl-carrier protein]. (3R)-3-Hydroxyoctanoyl-[acyl-carrier protein] + NADP+ <=> 3-Oxooctanoyl-[acp] + NADPH + H+ (R04536, EC 1.1.1.100). Catalysed by 3-oxoacyl-[acyl-carrier protein] reductase: ABH19_11505.
(11) (3R)-3-Hydroxyoctanoyl-[acyl-carrier protein] => trans-Oct-2-enoyl-[acp]. (3R)-3-Hydroxyoctanoyl-[acyl-carrier protein] <=> trans-Oct-2-enoyl-[acp] + H2O (R04537, EC 4.2.1.59). Catalysed by 3-hydroxyacyl-[acyl-carrier-protein] dehydratase: ABH19_07415.
(12) trans-Oct-2-enoyl-[acp] => Octanoyl-[acp]. Octanoyl-[acp] + NAD+ <=> trans-Oct-2-enoyl-[acp] + NADH + H+ (R04958, EC 1.3.1.9). Catalysed by enoyl-[acyl-carrier protein] reductase I: ABH19_08315. Alternatively: Octanoyl-[acp] + NADP+ <=> trans-Oct-2-enoyl-[acp] + NADPH + H+ (R04959, EC 1.3.1.10). Catalysed by enoyl-[acyl-carrier protein] reductase I: ABH19_08315.
(13) Octanoyl-[acp] + Malonyl-[acyl-carrier protein] => 3-Oxodecanoyl-[acp]. Octanoyl-[acp] + Malonyl-[acyl-carrier protein] <=> 3-Oxodecanoyl-[acp] + CO2 + Acyl-carrier protein (R04960, EC 2.3.1.179). Catalysed by 3-oxoacyl-[acyl-carrier-protein] synthase II: ABH19_11495.
(14) 3-Oxodecanoyl-[acp] => (3R)-3-Hydroxydecanoyl-[acyl-carrier protein]. (3R)-3-Hydroxydecanoyl-[acyl-carrier protein] + NADP+ <=> 3-Oxodecanoyl-[acp] + NADPH (R04534, EC 1.1.1.100). Catalysed by 3-oxoacyl-[acyl-carrier protein] reductase: ABH19_11505.
(15) (3R)-3-Hydroxydecanoyl-[acyl-carrier protein] => trans-Dec-2-enoyl-[acp]. (3R)-3-Hydroxydecanoyl-[acyl-carrier protein] <=> trans-Dec-2-enoyl-[acp] + H2O (R04535, EC 4.2.1.59). Catalysed by 3-hydroxyacyl-[acyl-carrier-protein] dehydratase: ABH19_07415.
(16) trans-Dec-2-enoyl-[acp] => Decanoyl-[acp]. Decanoyl-[acp] + NAD+ <=> trans-Dec-2-enoyl-[acp] + NADH + H+ (R04961, EC 1.3.1.9). Catalysed by enoyl-[acyl-carrier protein] reductase I: ABH19_08315. Alternatively: Decanoyl-[acp] + NADP+ <=> trans-Dec-2-enoyl-[acp] + NADPH + H+ (R04962, EC 1.3.1.10). Catalysed by enoyl-[acyl-carrier protein] reductase I: ABH19_08315.
(17) Decanoyl-[acp] + Malonyl-[acyl-carrier protein] => 3-Oxododecanoyl-[acp]. Decanoyl-[acp] + Malonyl-[acyl-carrier protein] <=> 3-Oxododecanoyl-[acp] + CO2 + Acyl-carrier protein (R04963, EC 2.3.1.179). Catalysed by 3-oxoacyl-[acyl-carrier-protein] synthase II: ABH19_11495.
(18) 3-Oxododecanoyl-[acp] => (3R)-3-Hydroxydodecanoyl-[acyl-carrier protein]. (3R)-3-Hydroxydodecanoyl-[acyl-carrier protein] + NADP+ <=> 3-Oxododecanoyl-[acp] + NADPH + H+ (R04964, EC 1.1.1.100). Catalysed by 3-oxoacyl-[acyl-carrier protein] reductase: ABH19_11505.
(19) (3R)-3-Hydroxydodecanoyl-[acyl-carrier protein] => trans-Dodec-2-enoyl-[acp]. (3R)-3-Hydroxydodecanoyl-[acyl-carrier protein] <=> trans-Dodec-2-enoyl-[acp] + H2O (R04965, EC 4.2.1.59). Catalysed by 3-hydroxyacyl-[acyl-carrier-protein] dehydratase: ABH19_07415.
(20) trans-Dodec-2-enoyl-[acp] => Dodecanoyl-[acyl-carrier protein]. Dodecanoyl-[acyl-carrier protein] + NAD+ <=> trans-Dodec-2-enoyl-[acp] + NADH + H+ (R04724, EC 1.3.1.9). Catalysed by enoyl-[acyl-carrier protein] reductase I: ABH19_08315. Alternatively: Dodecanoyl-[acyl-carrier protein] + NADP+ <=> trans-Dodec-2-enoyl-[acp] + NADPH + H+ (R04725, EC 1.3.1.10). Catalysed by enoyl-[acyl-carrier protein] reductase I: ABH19_08315.
(21) Dodecanoyl-[acyl-carrier protein] + Malonyl-[acyl-carrier protein] => 3-Oxotetradecanoyl-[acp]. Dodecanoyl-[acyl-carrier protein] + Malonyl-[acyl-carrier protein] <=> 3-Oxotetradecanoyl-[acp] + CO2 + Acyl-carrier protein (R04726, EC 2.3.1.179). Catalysed by 3-oxoacyl-[acyl-carrier-protein] synthase II: ABH19_11495.
(22) 3-Oxotetradecanoyl-[acp] => (3R)-3-Hydroxytetradecanoyl-[acyl-carrier protein]. (3R)-3-Hydroxytetradecanoyl-[acyl-carrier protein] + NADP+ <=> 3-Oxotetradecanoyl-[acp] + NADPH + H+ (R04566, EC 1.1.1.100). Catalysed by 3-oxoacyl-[acyl-carrier protein] reductase: ABH19_11505.
(23) (3R)-3-Hydroxytetradecanoyl-[acyl-carrier protein] => trans-Tetradec-2-enoyl-[acp]. (3R)-3-Hydroxytetradecanoyl-[acyl-carrier protein] <=> trans-Tetradec-2-enoyl-[acp] + H2O (R04568, EC 4.2.1.59). Catalysed by 3-hydroxyacyl-[acyl-carrier-protein] dehydratase: ABH19_07415.
(24) trans-Tetradec-2-enoyl-[acp] => Tetradecanoyl-[acp]. Tetradecanoyl-[acp] + NAD+ <=> trans-Tetradec-2-enoyl-[acp] + NADH + H+ (R04966, EC 1.3.1.9). Catalysed by enoyl-[acyl-carrier protein] reductase I: ABH19_08315. Alternatively: Tetradecanoyl-[acp] + NADP+ <=> trans-Tetradec-2-enoyl-[acp] + NADPH + H+ (R04967, EC 1.3.1.10). Catalysed by enoyl-[acyl-carrier protein] reductase I: ABH19_08315.
(25) Tetradecanoyl-[acp] + Malonyl-[acyl-carrier protein] => 3-Oxohexadecanoyl-[acp]. Tetradecanoyl-[acp] + Malonyl-[acyl-carrier protein] <=> 3-Oxohexadecanoyl-[acp] + CO2 + Acyl-carrier protein (R04968, EC 2.3.1.179). Catalysed by 3-oxoacyl-[acyl-carrier-protein] synthase II: ABH19_11495.
(26) 3-Oxohexadecanoyl-[acp] => (3R)-3-Hydroxypalmitoyl-[acyl-carrier protein]. (3R)-3-Hydroxypalmitoyl-[acyl-carrier protein] + NADP+ <=> 3-Oxohexadecanoyl-[acp] + NADPH + H+ (R04543, EC 1.1.1.100). Catalysed by 3-oxoacyl-[acyl-carrier protein] reductase: ABH19_11505.
(27) (3R)-3-Hydroxypalmitoyl-[acyl-carrier protein] => trans-Hexadec-2-enoyl-[acp]. (3R)-3-Hydroxypalmitoyl-[acyl-carrier protein] <=> trans-Hexadec-2-enoyl-[acp] + H2O (R04544, EC 4.2.1.59). Catalysed by 3-hydroxyacyl-[acyl-carrier-protein] dehydratase: ABH19_07415.
(28) trans-Hexadec-2-enoyl-[acp] => Hexadecanoyl-[acp]. Hexadecanoyl-[acp] + NAD+ <=> trans-Hexadec-2-enoyl-[acp] + NADH + H+ (R04969, EC 1.3.1.9). Catalysed by enoyl-[acyl-carrier protein] reductase I: ABH19_08315. Alternatively: Hexadecanoyl-[acp] + NADP+ <=> trans-Hexadec-2-enoyl-[acp] + NADPH + H+ (R04970, EC 1.3.1.10). Catalysed by enoyl-[acyl-carrier protein] reductase I: ABH19_08315.

Fatty acid biosynthesis, initiation (module M00082, complete in this genome):
(1) Acetyl-CoA => Malonyl-CoA. ATP + Acetyl-CoA + HCO3- <=> ADP + Orthophosphate + Malonyl-CoA (R00742, EC 6.4.1.2). Catalysed by acetyl-CoA carboxylase, biotin carboxylase subunit: ABH19_05510; acetyl-CoA carboxylase carboxyl transferase subunit alpha: ABH19_06345; acetyl-CoA carboxylase carboxyl transferase subunit beta: ABH19_10250; acetyl-CoA carboxylase biotin carboxyl carrier protein: ABH19_05515.
(2) Malonyl-CoA => Malonyl-[acyl-carrier protein]. Malonyl-CoA + Acyl-carrier protein <=> CoA + Malonyl-[acyl-carrier protein] (R01626, EC 2.3.1.39). Catalysed by [acyl-carrier-protein] S-malonyltransferase: ABH19_11510.
(3) From the substrate of step 1: Acetyl-CoA => Acetyl-[acyl-carrier protein]. Reaction R01624. No gene is listed for this step.
(4) Acetyl-[acyl-carrier protein] + Malonyl-[acyl-carrier protein] => Acetoacetyl-[acp]. Reaction R04355 (ABH19_11495), as in step 1 of module M00083.
- Alternative to steps 3-4: Acetyl-CoA + Malonyl-[acyl-carrier protein] => Acetoacetyl-[acp]. Acetyl-CoA + Malonyl-[acyl-carrier protein] <=> Acetoacetyl-[acp] + CoA + CO2 (R10707, EC 2.3.1.180). Catalysed by 3-oxoacyl-[acyl-carrier-protein] synthase III: ABH19_00285, ABH19_11515.

Further reactions:
- Hexadecanoyl-[acp] => 3-Oxostearoyl-[acp]. Hexadecanoyl-[acp] + Malonyl-[acyl-carrier protein] <=> 3-Oxostearoyl-[acp] + Acyl-carrier protein + CO2 (R07762, EC 2.3.1.179). Catalysed by 3-oxoacyl-[acyl-carrier-protein] synthase II: ABH19_11495.
- 3-Oxostearoyl-[acp] => (3R)-3-Hydroxyoctadecanoyl-[acyl-carrier protein]. 3-Oxostearoyl-[acp] + NADPH + H+ <=> (3R)-3-Hydroxyoctadecanoyl-[acyl-carrier protein] + NADP+ (R07763, EC 1.1.1.100). Catalysed by 3-oxoacyl-[acyl-carrier protein] reductase: ABH19_11505.
- (3R)-3-Hydroxyoctadecanoyl-[acyl-carrier protein] => (2E)-Octadecenoyl-[acp]. (3R)-3-Hydroxyoctadecanoyl-[acyl-carrier protein] <=> (2E)-Octadecenoyl-[acp] + H2O (R07764, EC 2.3.1.-, 4.2.1.-). Catalysed by 3-hydroxyacyl-[acyl-carrier-protein] dehydratase: ABH19_07415.
- (2E)-Octadecenoyl-[acp] => Octadecanoyl-[acyl-carrier protein]. (2E)-Octadecenoyl-[acp] + NADH + H+ <=> Octadecanoyl-[acyl-carrier protein] + NAD+ (R07765, EC 1.3.1.9). Catalysed by enoyl-[acyl-carrier protein] reductase I: ABH19_08315.
- Links Octadecanoyl-[acyl-carrier protein] and Oleoyl-[acyl-carrier protein]. Octadecanoyl-[acyl-carrier protein] + 2 Reduced ferredoxin + Oxygen + 2 H+ <=> Oleoyl-[acyl-carrier protein] + 2 Oxidized ferredoxin + 2 H2O (R03370, EC 1.14.19.2). Catalysed by acyl-[acyl-carrier protein] desaturase: ABH19_05770, ABH19_06125.

Modules complete in this genome:
- Fatty acid biosynthesis, initiation (M00082)
- Fatty acid biosynthesis, elongation (M00083)
